KBase model GCF_000195295.1: Peptidoglycan biosynthesis
Organism: Desulfobacca acetoxidans DSM 11109
7 reactions and 4 genes.
The model file names no subsystems; reactions are grouped by the subsystem or pathway that their identifiers have in BiGG, VMH, KEGG or MetaCyc, so a group may be only a fragment of its pathway.

reaction | equation | compartment | EC | gene rule | PMID
Undecaprenyl-diphosphate phosphohydrolase | H2O + Bactoprenyl diphosphate => Phosphate + 2 H+ + Undecaprenylphosphate | cytosol | 3.6.1.27 | DESAC_RS02340 | -
UDPMurAc(oyl-L-Ala-D-gamma-Glu-L-Lys-D-Ala-D-Ala):undecaprenyl-phosphate phospho-N-acetylmuramoyl-pentapeptide-transferase | Undecaprenylphosphate + UDPMurAc(oyl-L-Ala-D-gamma-Glu-L-Lys-D-Ala-D-Ala) <=> UMP + MurAc(oyl-L-Ala-D-gamma-Glu-L-Lys-D-Ala-D-Ala)-diphospho- undecaprenol | cytosol | 2.7.8.13 | DESAC_RS02975 | -
UDP-N-acetylmuramoyl-L-alanyl-gamma-D-glutamyl-meso-2,6-diaminopimeloyl-D-alanyl-D-alanine:undecaprenyl-phosphate phospho-N-acetylmuramoyl-pentapeptide-transferase | Undecaprenylphosphate + UDP-N-acetylmuramoyl-L-alanyl-D-glutamyl-6-carboxy-L-lysyl-D-alanyl- D-alanine <=> UMP + Undecaprenyl-diphospho-N-acetylmuramoyl-L-alanyl-D-glutamyl-meso-2-6-diaminopimeloyl-D-alanyl-D-alanine | cytosol | 2.7.8.13 | DESAC_RS02975 | -
UDP-N-acetyl-D-glucosamine:undecaprenyl-diphospho-N-acetylmuramoyl-L-alanyl-gamma-D-glutamyl-meso-2,6-diaminopimeloyl-D-alanyl-D-alanine 4-beta-N-acetylglucosaminlytransferase | UDP-N-acetylglucosamine + Undecaprenyl-diphospho-N-acetylmuramoyl-L-alanyl-D-glutamyl-meso-2-6-diaminopimeloyl-D-alanyl-D-alanine <=> UDP + Undecaprenyl-diphospho-N-acetylmuramoyl--N-acetylglucosamine-L-ala-D-glu-meso-2-6-diaminopimeloyl-D-ala-D-ala | cytosol | 2.4.1.227 | DESAC_RS02960 | -
Undecaprenyl-diphospho-N-acetylmuramoyl-(N-acetylglucosamine)- | ATP + NH3 + Undecaprenyl-diphospho-N-acetylmuramoyl--N-acetylglucosamine-L-ala-D-glu-meso-2-6-diaminopimeloyl-D-ala-D-ala => ADP + Phosphate + H+ + Undecaprenyl-diphospho-N-acetylmuramoyl-(N-acetylglucosamine)-L-alanyl-D-glutaminyl-meso-2,6-diaminopimeloyl-D-alanyl-D-alanine | cytosol | 6.3.1.2 | DESAC_RS05150 | -
UDP-N-acetyl-D-glucosamine:N-acetyl-alpha-D-muramyl(oyl-L-Ala-gamma-D-Glu-L-Lys-D-Ala-D-Ala)-diphosphoundecaprenol 4-beta-N-acetylglucosaminlytransferase | UDP-N-acetylglucosamine + MurAc(oyl-L-Ala-D-gamma-Glu-L-Lys-D-Ala-D-Ala)-diphospho- undecaprenol <=> UDP + Undecaprenyl-diphospho-N-acetylmuramoyl-(N-acetylglucosamine)-L-alanyl-gamma-D-glutamyl-L-lysyl-D-alanyl-D-alanine | cytosol | 2.4.1.227 | DESAC_RS02960 | -
Undecaprenyl-diphospho-N-acetylmuramoyl-(N-acetylglucosamine)-L-alanyl-gamma-D-glutamyl-L-lysyl-D-alanyl-D-alanine:ammonia ligase (ADP-forming) | ATP + NH3 + Undecaprenyl-diphospho-N-acetylmuramoyl-(N-acetylglucosamine)-L-alanyl-gamma-D-glutamyl-L-lysyl-D-alanyl-D-alanine => ADP + Phosphate + H+ + Undecaprenyl-diphospho-N-acetylmuramoyl-(N-acetylglucosamine)-L-alanyl-D-isoglutaminyl-L-lysyl-D-alanyl-D-alanine | cytosol | 6.3.5.- | DESAC_RS05150 | -